One subsystem of filtered-Reactions.tbl (DriesClose/Validation-PaRMMoSaHN), a genome-scale metabolic model of an organism or community that the file does not name: 4 reactions and 2 genes.

reaction | equation | compartment | EC | gene rule | PMID
GTP 7,8-8,9-dihydrolase (diphosphate-forming) | 3 H2O + GTP => PPi + 3 H+ + Formate + 2,5-Diamino-6-(5'-phosphoribosylamino)-4-pyrimidineone | cytosol | 3.5.4.25 | MAHDIM_06030 | -
2,5-Diamino-6-hydroxy-4-(5-phosphoribosylamino)-pyrimidine 2-aminohydrolase | H2O + H+ + 2,5-Diamino-6-(5'-phosphoribosylamino)-4-pyrimidineone => NH3 + 5-Amino-6--5-phosphoribosylaminouracil | cytosol | 3.5.4.26 | MAHDIM_06020 | -
5-amino-6-(5-phosphoribitylamino)uracil:NADP+ 1'-oxidoreductase | NADP + 5-Amino-6--5-phosphoribitylaminouracil <=> H+ + NADPH + 5-Amino-6--5-phosphoribosylaminouracil | cytosol | 1.1.1.193 | MAHDIM_06020 | -
2,5-diamino-6-ribitylamino-4(3H)-pyrimidinone 5'-phosphate deaminase | H2O + H+ + 2,5-diamino-6-ribitylamino-4(3H)-pyrimidinone 5'-phosphate => NH3 + 5-Amino-6--5-phosphoribitylaminouracil | cytosol | 3.5.4.26 | MAHDIM_06020 | -

Genes: MAHDIM_06030, MAHDIM_06020

Subsystem: toxoflavin biosynthesis